# Glyoxylate and dicarboxylate metabolism - Mycolicibacterium smegmatis INHR1
KEGG pathway msn00630
Organism: Mycolicibacterium smegmatis INHR1 (Prokaryotes > Bacteria > Actinomycetota > Mycolicibacterium)
Genes are placed on KEGG's reference pathway by orthology. The organism may not use every step.
Class: Metabolism > Carbohydrate metabolism

Propanoyl-CoA metabolism, propanoyl-CoA => succinyl-CoA (module M00741, complete in this genome):
1) Propanoyl-CoA => (S)-Methylmalonyl-CoA. ATP + Propanoyl-CoA + HCO3- <=> ADP + Orthophosphate + (S)-Methylmalonyl-CoA (R01859, EC 6.4.1.3). Catalysed by acetyl-CoA/propionyl-CoA/long-chain acyl-CoA carboxylase, biotin carboxylase, biotin carboxyl carrier protein: LI99_09010; acetyl-CoA/propionyl-CoA carboxylase carboxyl transferase subunit: LI99_21460; propionyl-CoA/long-chain acyl-CoA carboxylase carboxyl transferase subunit: LI99_09040; acyl-CoA carboxylase epsilon subunit: LI99_09035.
2) (S)-Methylmalonyl-CoA => (R)-Methylmalonyl-CoA. (R)-Methylmalonyl-CoA <=> (S)-Methylmalonyl-CoA (R02765, EC 5.1.99.1). Catalysed by methylmalonyl-CoA/ethylmalonyl-CoA epimerase: LI99_24340.
3) (R)-Methylmalonyl-CoA <=> Succinyl-CoA (R00833, EC 5.4.99.2). Catalysed by methylmalonyl-CoA mutase: LI99_15710, LI99_15715; methylmalonyl-CoA mutase, N-terminal domain: LI99_24145; methylmalonyl-CoA mutase, C-terminal domain: LI99_24140.

Glyoxylate cycle (module M00012, partly present):
1) Acetyl-CoA + Oxaloacetate <=> Citrate. Citrate + CoA <=> Acetyl-CoA + H2O + Oxaloacetate (R00351, EC 2.3.3.1, 2.3.3.5). Catalysed by citrate synthase: LI99_20035, LI99_28050, LI99_28070; 2-methylcitrate synthase: LI99_32855.
2) Citrate <=> cis-Aconitate. Citrate <=> cis-Aconitate + H2O (R01325, EC 4.2.1.3). Catalysed by aconitate hydratase A / 2-methylisocitrate dehydratase: acnA (LI99_15635).
3) cis-Aconitate <=> Isocitrate. Isocitrate <=> cis-Aconitate + H2O (R01900, EC 4.2.1.3). Catalysed by aconitate hydratase A / 2-methylisocitrate dehydratase: acnA.
4) Isocitrate => Glyoxylate. Isocitrate <=> Succinate + Glyoxylate (R00479, EC 4.1.3.1). Catalysed by isocitrate/methylisocitrate lyase: LI99_04525, LI99_18420.
5) Acetyl-CoA + Glyoxylate <=> (S)-Malate. (S)-Malate + CoA <=> Acetyl-CoA + H2O + Glyoxylate (R00472, EC 2.3.3.9). Catalysed by malate synthase: LI99_18105.
6) (S)-Malate <=> Oxaloacetate. Reaction R00342. No gene is listed for this step.

Further reactions:
* Acetyl-CoA => Acetoacetyl-CoA. 2 Acetyl-CoA <=> CoA + Acetoacetyl-CoA (R00238, EC 2.3.1.9). Catalysed by acetyl-CoA C-acetyltransferase: LI99_01865, LI99_09465, LI99_10990, LI99_11070, LI99_11130, LI99_17950, LI99_24335, LI99_26080, LI99_27300, LI99_27735, LI99_28295, LI99_29295.
* (R)-3-Hydroxybutanoyl-CoA => Crotonoyl-CoA. (R)-3-Hydroxybutanoyl-CoA <=> Crotonoyl-CoA + H2O (R03027, EC 4.2.1.55). Catalysed by 3-hydroxybutyryl-CoA dehydratase: LI99_20695.
* (2S)-Ethylmalonyl-CoA <=> (2R)-Ethylmalonyl-CoA (R09979, EC 5.1.99.1). Catalysed by methylmalonyl-CoA/ethylmalonyl-CoA epimerase: LI99_24340.
* 2-Phosphoglycolate => Glycolate. 2-Phosphoglycolate + H2O <=> Glycolate + Orthophosphate (R01334, EC 3.1.3.18). Catalysed by phosphoglycolate phosphatase: LI99_21360, LI99_21795.
* Glycolate + Oxygen <=> Glyoxylate + Hydrogen peroxide (R00475, EC 1.1.3.15). Catalysed by glycolate dehydrogenase FAD-linked subunit: LI99_01510, LI99_01870, LI99_24910.
* Hydrogen peroxide => Oxygen. 2 Hydrogen peroxide <=> Oxygen + 2 H2O (R00009, EC 1.11.1.6). Catalysed by catalase: LI99_17350, LI99_18430, LI99_30820.
* Glyoxylate + L-Glutamate => 2-Oxoglutarate + Glycine. Glycine + 2-Oxoglutarate <=> Glyoxylate + L-Glutamate (R00372, EC 2.6.1.-). Catalysed by 2-aminoadipate transaminase: LI99_12410.
* Glyoxylate => Glycine. L-Alanine + Glyoxylate <=> Pyruvate + Glycine (R00369, EC 2.6.1.-). Catalysed by 2-aminoadipate transaminase: LI99_12410.
* Glycine => L-Serine. 5,10-Methylenetetrahydrofolate + Glycine + H2O <=> Tetrahydrofolate + L-Serine (R00945, EC 2.1.2.1). Catalysed by glycine hydroxymethyltransferase: LI99_25965.
* Hydroxypyruvate => D-Glycerate. D-Glycerate + NAD+ <=> Hydroxypyruvate + NADH + H+ (R01388, EC 1.1.1.26). Catalysed by glyoxylate reductase: LI99_31145.
* Glycine => Ammonia. Glycine + Tetrahydrofolate + NAD+ <=> 5,10-Methylenetetrahydrofolate + Ammonia + CO2 + NADH + H+ (R01221, EC 1.4.1.27). Catalysed by glycine cleavage system P protein (glycine dehydrogenase): LI99_18115; dihydrolipoyl dehydrogenase: LI99_04490; glycine cleavage system T protein (aminomethyltransferase): LI99_21210; glycine cleavage system H protein: LI99_18145.
* Glyoxylate => 2-Hydroxy-3-oxopropanoate. 2 Glyoxylate <=> 2-Hydroxy-3-oxopropanoate + CO2 (R00013, EC 4.1.1.47). Catalysed by tartronate-semialdehyde synthase: LI99_27070.
* Oxalate => Formate. Oxalate <=> Formate + CO2 (R00522, EC 4.1.1.2). Catalysed by oxalate decarboxylase: LI99_11215.
* Formate <=> CO2. Formate + NAD+ <=> H+ + CO2 + NADH (R00519, EC 1.17.1.9). Catalysed by formate dehydrogenase major subunit: LI99_00810, LI99_09215, LI99_09220; formate dehydrogenase iron-sulfur subunit: LI99_00805, LI99_09210; formate dehydrogenase subunit delta: LI99_00815; formate dehydrogenase subunit gamma: LI99_00800.
* Oxalyl-CoA => Formyl-CoA. Oxalyl-CoA <=> Formyl-CoA + CO2 (R01908, EC 4.1.1.8). Catalysed by oxalyl-CoA decarboxylase: LI99_00790, LI99_26190.
* Formyl-CoA => Oxalyl-CoA + Formate. Formyl-CoA + Oxalate <=> Formate + Oxalyl-CoA (R07290, EC 2.8.3.16). Catalysed by formyl-CoA transferase: LI99_00795, LI99_00845.
* 2-Oxoglutarate + Glyoxylate => 2-Hydroxy-3-oxoadipate. 2-Hydroxy-3-oxoadipate + CO2 <=> 2-Oxoglutarate + Glyoxylate (R00474, EC 2.2.1.5). Catalysed by multifunctional 2-oxoglutarate metabolism enzyme: kgd (LI99_24975).
* Glycolate => Glyoxylate. Glycolate + Acceptor <=> Glyoxylate + Reduced acceptor (R00476, EC 1.1.99.14). Catalysed by glycolate dehydrogenase FAD-linked subunit: LI99_01510, LI99_01870, LI99_24910.
* Glycolate <=> Glyoxylate. Glycolate + NAD+ <=> Glyoxylate + NADH + H+ (R00717, EC 1.1.1.26). Catalysed by glyoxylate reductase: LI99_31145.
* L-Glutamate => L-Glutamine. ATP + L-Glutamate + Ammonia <=> ADP + Orthophosphate + L-Glutamine (R00253, EC 6.3.1.2). Catalysed by glutamine synthetase: LI99_05550, LI99_12915, LI99_17730, LI99_19020, LI99_21270, LI99_21290, LI99_26565, LI99_30960, LI99_33085.
* Hydroxypyruvate <=> 2-Hydroxy-3-oxopropanoate (R01394, EC 5.3.1.22). Catalysed by hydroxypyruvate isomerase: LI99_23020, LI99_27080.
* D-Glycerate <=> 2-Hydroxy-3-oxopropanoate. D-Glycerate + NAD+ <=> 2-Hydroxy-3-oxopropanoate + NADH + H+ (R01745, EC 1.1.1.60). Catalysed by 2-hydroxy-3-oxopropionate reductase: LI99_27075.
* D-Glycerate <=> 2-Hydroxy-3-oxopropanoate. D-Glycerate + NADP+ <=> 2-Hydroxy-3-oxopropanoate + NADPH + H+ (R01747, EC 1.1.1.60). Catalysed by 2-hydroxy-3-oxopropionate reductase: LI99_27075.
* D-Glycerate => 2-Phospho-D-glycerate. D-Glycerate + ATP <=> 2-Phospho-D-glycerate + ADP (R08572, EC 2.7.1.165). Catalysed by glycerate 2-kinase: LI99_12585.
* Acetate => Acetyl-CoA. ATP + Acetate + CoA <=> AMP + Diphosphate + Acetyl-CoA (R00235, EC 6.2.1.1). Catalysed by acetyl-CoA synthetase: LI99_03560, LI99_19805, LI99_27945, LI99_30560.
* 4-Hydroxy-2-oxoglutarate <=> Pyruvate + Glyoxylate (R00470, EC 4.1.3.42). Catalysed by 2-dehydro-3-deoxyphosphogluconate aldolase / (4S)-4-hydroxy-2-oxoglutarate aldolase: LI99_01565, LI99_18825.
* N-Formylderivatives => Formate. Formamide + H2O <=> Formate + Ammonia (R00524, EC 3.5.1.49). Catalysed by formamidase: LI99_02395, amiF (LI99_16940), LI99_21635, LI99_26380.
* N-Formylderivatives => Formate. 10-Formyltetrahydrofolate + H2O <=> Formate + Tetrahydrofolate (R00944, EC 3.5.1.10). Catalysed by formyltetrahydrofolate deformylase: LI99_10955.
* meso-Tartaric acid <=> 2-Hydroxy-3-oxosuccinate. meso-Tartaric acid + NAD+ <=> 2-Hydroxy-3-oxosuccinate + NADH + H+ (R02545, EC 1.1.1.93). Catalysed by tartrate dehydrogenase/decarboxylase / D-malate dehydrogenase: LI99_09910.
* (R,R)-Tartaric acid <=> 2-Hydroxy-3-oxosuccinate. (R,R)-Tartaric acid + NAD+ <=> 2-Hydroxy-3-oxosuccinate + NADH + H+ (R06180, EC 1.1.1.93). Catalysed by tartrate dehydrogenase/decarboxylase / D-malate dehydrogenase: LI99_09910.

Modules complete in this genome:
* Propanoyl-CoA metabolism, propanoyl-CoA => succinyl-CoA (M00741)
* Glycine cleavage system (M00621)
